Pathway: O-Antigen nucleotide sugar biosynthesis - Rhodococcus sp. PAMC28705
KEGG pathway rhpm00541
Organism: Rhodococcus sp. PAMC28705 (Prokaryotes > Bacteria > Actinomycetota > Rhodococcus)
Genes are placed on KEGG's reference pathway by orthology. The organism may not use every step.
Only part of this genome's gene assignments is listed here.
Class: Metabolism > Glycan biosynthesis and metabolism

## Reactions
  dTDP-glucose => dTDP-4-oxo-6-deoxy-D-glucose. dTDP-glucose <=> dTDP-4-oxo-6-deoxy-D-glucose + H2O (R06513, EC 4.2.1.46). Catalysed by dTDP-glucose 4,6-dehydratase: rfbB (E5769_04605).
  GDP-mannose => GDP-4-dehydro-6-deoxy-D-mannose. GDP-mannose <=> GDP-4-dehydro-6-deoxy-D-mannose + H2O (R00888, EC 4.2.1.47). Catalysed by GDPmannose 4,6-dehydratase: gmd (E5769_06370).
  N-Acetyl-alpha-D-glucosamine 1-phosphate => UDP-N-acetyl-alpha-D-glucosamine. UTP + N-Acetyl-alpha-D-glucosamine 1-phosphate <=> Diphosphate + UDP-N-acetyl-alpha-D-glucosamine (R00416, EC 2.7.7.23). Catalysed by bifunctional UDP-N-acetylglucosamine pyrophosphorylase / glucosamine-1-phosphate N-acetyltransferase: glmU (E5769_09130).
